P3_A9 (Mvgnu/glyclact): Valine, leucine, and isoleucine metabolism
Organism: an organism or community that the file does not name
24 reactions and 20 genes.
The model file names no subsystems; reactions are grouped by the subsystem or pathway that their identifiers have in BiGG, VMH, KEGG or MetaCyc, so a group may be only a fragment of its pathway.

- (S)-3-Hydroxyisobutyryl-CoA + H2O → 3-Hydroxy-2-methylpropanoate + CoA + H+ in the cytosol. 3-hydroxyisobutyryl-CoA hydrolase (EC 3.1.2.4), no gene assigned.
- 3-Hydroxy-2-methylpropanoate + NAD+ → H+ + (S)-Methylmalonate semialdehyde + NADH in the cytosol. 3-hydroxyisobutyrate dehydrogenase (EC 1.1.1.35), encoded by IEIDKBMP_00892.
- L-Alanine + (S)-Methylmalonate semialdehyde ⇌ L-3-Amino-isobutanoate + Pyruvate in the cytosol. L 3 aminoisobutyrate transaminase, no gene assigned.
- 2-Oxobutanoate + H+ + Pyruvate → (S)-2-Aceto-2-hydroxybutanoate + CO2 in the cytosol. 2-aceto-2-hydroxybutanoate synthase (EC 2.2.1.6), encoded by IEIDKBMP_02039 or IEIDKBMP_02040 or (IEIDKBMP_02039 and IEIDKBMP_02040) or (IEIDKBMP_02040 and IEIDKBMP_02267).
- (S)-2-Aceto-2-hydroxybutanoate + H+ + NADPH ⇌ (R)-2,3-Dihydroxy-3-methylpentanoate + NADP+ in the cytosol. Ketol-acid reductoisomerase (2-Acetolactate) (EC 1.1.1.86), encoded by IEIDKBMP_02041.
- (R)-2,3-Dihydroxy-3-methylpentanoate → (S)-3-Methyl-2-oxopentanoate + H2O in the cytosol. Dihydroxy-acid dehydratase (2,3-dihydroxy-3-methylpentanoate) (EC 4.2.1.9), encoded by IEIDKBMP_03241.
- 2-Oxoglutarate + L-Isoleucine ⇌ (S)-3-Methyl-2-oxopentanoate + L-Glutamate in the cytosol. Isoleucine transaminase (EC 2.6.1.42), encoded by IEIDKBMP_06174.
- 2-Oxoglutarate + L-Leucine ⇌ 4-Methyl-2-oxopentanoate + L-Glutamate in the cytosol. Leucine transaminase (EC 2.6.1.42, 2.6.1.6, 2.6.1.67), encoded by IEIDKBMP_06174.
- H2O + L-Leucine + NAD+ ⇌ 4-Methyl-2-oxopentanoate + H+ + NADH + Ammonium in the cytosol. L leucine dehydrogenase (EC 1.4.1.9), encoded by IEIDKBMP_04426.
- 2-Oxoglutarate + L-Valine ⇌ 3-Methyl-2-oxobutanoate + L-Glutamate in the cytosol. Valine transaminase (EC 2.6.1.42, 2.6.1.6), encoded by IEIDKBMP_06174.
- 3-Methyl-2-oxobutanoate + Acetyl-CoA + H2O → 3-Carboxy-3-hydroxy-4-methylpentanoate + CoA + H+ in the cytosol. 2-isopropylmalate synthase (EC 2.3.3.13), encoded by IEIDKBMP_00092 or IEIDKBMP_01583 or IEIDKBMP_02042.
- 2-Isopropylmaleate + H2O ⇌ 3-Carboxy-3-hydroxy-4-methylpentanoate in the cytosol. 2-isopropylmalate hydratase (EC 4.2.1.33), encoded by IEIDKBMP_02771 or IEIDKBMP_02772 or (IEIDKBMP_02771 and IEIDKBMP_02772).
- H2O + NAD+ + L-Valine ⇌ 3-Methyl-2-oxobutanoate + H+ + NADH + Ammonium in the cytosol. Valine dehydrogenase (EC 1.4.1.23, 1.4.1.9), encoded by IEIDKBMP_04426.
- 3-Methyl-2-oxobutanoate + L-Alanine ⇌ Pyruvate + L-Valine in the cytosol. Valine-pyruvate aminotransferase (EC 2.6.1.66), encoded by IEIDKBMP_00970.
- H+ + 2 Pyruvate → (S)-2-Acetolactate + CO2 in the cytosol. Acetolactate synthase (EC 2.2.1.6), encoded by IEIDKBMP_02039 or IEIDKBMP_02040 or IEIDKBMP_02267 or (IEIDKBMP_02039 and IEIDKBMP_02040).
- (R)-2,3-Dihydroxy-3-methylbutanoate + NADP+ ⇌ (S)-2-Acetolactate + H+ + NADPH in the cytosol. Ketol-acid reductoisomerase (2,3-dihydroxy-3-methylbutanoate) (EC 1.1.1.383, 1.1.1.86), encoded by IEIDKBMP_02041.
- 2 Isobutyryl-CoA + O2 → 2 2-Methylprop-2-enoyl-CoA + 2 H2O in the cytosol. Acyl CoA dehydrogenase  isobutyryl CoA (EC 1.3.99.2), encoded by IEIDKBMP_01366.
- (R)-2,3-Dihydroxy-3-methylbutanoate → 3-Methyl-2-oxobutanoate + H2O in the cytosol. Dihydroxy-acid dehydratase (2,3-dihydroxy-3-methylbutanoate) (EC 4.2.1.9), encoded by IEIDKBMP_03241.
- 2 methylbutyraldehyde + NADH ⇌ H+ + Isobutanol + NAD+ in the cytosol. IBHH, encoded by IEIDKBMP_00575.
- 3-Carboxy-2-hydroxy-4-methylpentanoate + NAD+ → 3-Carboxy-4-methyl-2-oxopentanoate + H+ + NADH in the cytosol. 3-isopropylmalate dehydrogenase (EC 1.1.1.85), encoded by IEIDKBMP_02044.
- 3-Carboxy-4-methyl-2-oxopentanoate + H+ → 4-Methyl-2-oxopentanoate + CO2 in the cytosol. 2-Oxo-4-methyl-3-carboxypentanoate decarboxylation (EC 1.1.1.85), encoded by IEIDKBMP_02044 (can also be spontaneous).
- 3-Carboxy-2-hydroxy-4-methylpentanoate ⇌ 2-Isopropylmaleate + H2O in the cytosol. 3-isopropylmalate dehydratase (EC 4.2.1.33), encoded by IEIDKBMP_02771 or IEIDKBMP_02772 or (IEIDKBMP_02771 and IEIDKBMP_02772).
- 2-Methyl-3-oxopropanoate + CoA + NAD+ → CO2 + NADH + Propanoyl-CoA in the cytosol. Methylmalonate semialdehyde dehydrogenase (EC 1.2.1.27), encoded by IEIDKBMP_05809 or IEIDKBMP_06232.
- L-Threonine → 2-Oxobutanoate + Ammonium in the cytosol. L-threonine deaminase (EC 4.3.1.19), encoded by IEIDKBMP_05573.